Vitamin B6 metabolism in Prevotella pectinovora
Subsystem of 1602169.0 (lanl/friendlyNets), a genome-scale metabolic model of Prevotella pectinovora. It holds 4 reactions and 4 genes.
The model file names no subsystems; reactions are grouped by the subsystem or pathway that their identifiers have in BiGG, VMH, KEGG or MetaCyc, so a group may be only a fragment of its pathway.

1. pyridoxine 5'-phosphate synthase, EC 2.6.99.2
   1-deoxy-D-xylulose5-phosphate + 3-Amino-2-oxopropyl phosphate → 2 H2O + Phosphate + Pyridoxine phosphate + H+  (cytosol)
   Genes: KIP63383.1

2. NAD-dependent threonine 4-phosphate dehydrogenase, EC 1.1.1.262
   4-(Phosphonooxy)-threonine + NAD ⇌ 2-Amino-3-oxo-4-phosphonooxybutyrate + NADH + H+  (cytosol)
   Genes: KIP62886.1

3. 4-phospho-D-erythronate:NAD+ 2-oxidoreductase, EC 1.1.1.290
   4-Phosphoerythronate + NAD ⇌ 2-Oxo-3-hydroxy-4-phosphobutanoate + NADH + H+  (cytosol)
   Genes: KIP62496.1

4. O-Phospho-4-hydroxy-L-threonine:2-oxoglutarate aminotransferase, EC 2.6.1.52
   2-Oxoglutarate + 4-(Phosphonooxy)-threonine ⇌ L-Glutamate + 2-Oxo-3-hydroxy-4-phosphobutanoate  (cytosol)
   Genes: KIP61562.1